A KEGG organism pathway
Organism: Lactobacillus johnsonii N6.2 (Prokaryotes > Bacteria > Bacilli > Lactobacillus)
Projected from a reference pathway through KEGG orthologs, so not all of it need apply to this organism.

Genes
- T285_06595: UDP-phosphate N-acetyl-glucosaminyl transferase [K02851; EC 2.7.8.33, 2.7.8.35]

Name of this pathway: O-Antigen repeat unit biosynthesis - Lactobacillus johnsonii N6.2
KEGG pathway ljn00542
Class: Metabolism > Glycan biosynthesis and metabolism
